Path2Models BMID000000142386: Ubiquinone and other terpenoid-quinone biosynthesis
Organism: Serratia sp. AS13
31 reactions and 24 genes.
The model assigns no subsystems; reactions are grouped by the KEGG pathway of their KEGG reaction, so a group may be only a fragment of its pathway. Arrows are two-way because the pipeline did not curate directions.

1. 4-(2-carboxyphenyl)-4-oxobutanoyl-CoA dehydratase (cyclizing) (MNXR32993_i), EC 4.1.3.36
   H2O + 1,4-dihydroxy-2-naphthoyl-CoA(4-) <-> H(+) + 4-(2'-carboxyphenyl)-4-oxobutyryl-CoA  (intracellular)
   Genes: SerAS13_3479
   KEGG R07263

2. O-Succinylbenzoate:CoA ligase (AMP-forming) (MNXR33936_i), EC 6.2.1.26
   diphosphate(3-) + AMP + 4-(2'-carboxyphenyl)-4-oxobutyryl-CoA <-> CoA + 2-succinatobenzoate + ATP  (intracellular)
   Genes: SerAS13_3477
   KEGG R04030

3. (1R,6R)-6-hydroxy-2-succinylcyclohexa-2,4-diene-1-carboxylate hydrolyase (2-succinylbenzoate-forming) (MNXR4945_i), EC 4.2.1.113
   2-succinatobenzoate + H2O <-> (1R,6R)-2-(3-carboxylatopropanoyl)-6-hydroxycyclohexa-2,4-diene-1-carboxylate  (intracellular)
   Genes: SerAS13_3478
   KEGG R04031

4. 2-succinyl-6-hydroxy-2,4-cyclohexadiene-1-carboxylate synthase (MNXR57288_i), EC 4.2.99.20
   (1R,6R)-2-(3-carboxylatopropanoyl)-6-hydroxycyclohexa-2,4-diene-1-carboxylate + pyruvate <-> 2-succinyl-5-enolpyruvyl-6-hydroxy-3-cyclohexene-1-carboxylate  (intracellular)
   Genes: SerAS13_3480
   KEGG R08166

5. 2-succinyl-5-enolpyruvyl-6-hydroxy-3-cyclohexene-1-carboxylate synthase (MNXR57284_i), EC 2.2.1.9
   H(+) + 2-oxoglutarate + isochorismate(2-) <-> CO(2) + 2-succinyl-5-enolpyruvyl-6-hydroxy-3-cyclohexene-1-carboxylate  (intracellular)
   Genes: SerAS13_3481
   KEGG R08165

6. 4-hydroxy-3-polyprenylbenzoate carboxy-lyase (MNXR59754_i), EC 4.1.1.-
   H(+) + 4-Hydroxy-3-polyprenylbenzoate <-> CO(2) + 2-Polyprenylphenol  (intracellular)
   Genes: SerAS13_0213 or SerAS13_3527
   KEGG R04985

7. 2-polyprenylphenol,NADPH:oxygen oxidoreductase (6-hydroxylating) (MNXR18370_i)
   H2O + NADP(+) + 2-Polyprenyl-6-hydroxyphenol <-> H(+) + dioxygen + 2-Polyprenylphenol + NADPH  (intracellular)
   Genes: SerAS13_0205 or SerAS13_2896
   KEGG R08768

8. R04987 (MNXR15867_i), EC 1.14.13.-
   3-(all-trans-octaprenyl)benzene-1,2-diol + H2O + NADP(+) <-> H(+) + 2-octaprenylphenol + dioxygen + NADPH  (intracellular)
   Genes: SerAS13_0205 or SerAS13_2896
   KEGG R04987

9. 3-octaprenyl-4-hydroxybenzoate carboxy-lyase (MNXR3978_i), EC 4.1.1.-
   H(+) + 4-hydroxy-3-octaprenylbenzoate <-> CO(2) + 2-octaprenylphenol  (intracellular)
   Genes: SerAS13_0213 or SerAS13_3527
   KEGG R04986

10. 4-Hydroxyphenylpyruvate:oxygen oxidoreductase (hydroxylating,decarboxylating) (MNXR120_i), EC 1.13.11.27
   CO(2) + homogentisate <-> 3-(4-hydroxyphenyl)pyruvate + dioxygen  (intracellular)
   Genes: SerAS13_2495
   KEGG R02521

11. L-tyrosine:2-oxoglutarate aminotransferase (MNXR32524_i), EC 2.6.1.1, 2.6.1.5, 2.6.1.57, 2.6.1.9
   2-oxoglutarate + L-tyrosine zwitterion <-> 3-(4-hydroxyphenyl)pyruvate + L-glutamate  (intracellular)
   Genes: SerAS13_1586 or SerAS13_2024 or SerAS13_3164 or SerAS13_4549
   KEGG R00734

12. R08773 (MNXR18374_i), EC 1.14.13.-
   H2O + 2-Polyprenyl-6-methoxy-1,4-benzoquinone <-> dioxygen + 2-Polyprenyl-6-methoxyphenol  (intracellular)
   Genes: SerAS13_4126
   KEGG R08773

13. S-adenosyl-L-methionine:3-polyprenylcatechol 1-O-methyltransferase (MNXR18371_i), EC 2.1.1.222
   H(+) + S-adenosyl-L-homocysteine + 2-Polyprenyl-6-methoxyphenol <-> S-adenosyl-L-methionine + 2-Polyprenyl-6-hydroxyphenol  (intracellular)
   Genes: SerAS13_3468
   KEGG R08769

14. S-adenosyl-L-methionine:3-(all-trans-octaprenyl)benzene-1,2-diol 2-O-methyltransferase (MNXR3953_i), EC 2.1.1.222, 2.1.1.64
   H(+) + 2-methoxy-6-(all-trans-octaprenyl)phenol + S-adenosyl-L-homocysteine <-> S-adenosyl-L-methionine + 3-(all-trans-octaprenyl)benzene-1,2-diol  (intracellular)
   Genes: SerAS13_3468
   KEGG R04988

15. R08781 (MNXR60921_i), EC 2.1.1.114, 2.1.1.64
   S-adenosyl-L-homocysteine + Ubiquinone <-> S-adenosyl-L-methionine + 2-Polyprenyl-3-methyl-5-hydroxy-6-methoxy-1,4-benzoquinone  (intracellular)
   Genes: SerAS13_3468
   KEGG R08781

16. R08775 (MNXR60918_i), EC 1.14.13.-
   H2O + NADP(+) + 2-Polyprenyl-3-methyl-5-hydroxy-6-methoxy-1,4-benzoquinone <-> H(+) + dioxygen + NADPH + 2-Polyprenyl-3-methyl-6-methoxy-1,4-benzoquinone  (intracellular)
   Genes: SerAS13_1193
   KEGG R08775

17. R08774 (MNXR60917_i), EC 2.1.1.201
   S-adenosyl-L-homocysteine + 2-Polyprenyl-3-methyl-6-methoxy-1,4-benzoquinone <-> S-adenosyl-L-methionine + 2-Polyprenyl-6-methoxy-1,4-benzoquinone  (intracellular)
   Genes: SerAS13_0203
   KEGG R08774

18. R05614 (MNXR59897_i), EC 2.1.1.64
   H(+) + S-adenosyl-L-homocysteine + Ubiquinone-8 <-> S-adenosyl-L-methionine + 5-hydroxy-6-methoxy-3-methyl-2-octaprenyl-1,4-benzoquinone  (intracellular)
   Genes: SerAS13_3468
   KEGG R05614

19. 2-Octaprenyl-3-methyl-6-methoxy-1,4-benzoquinone ,NADPH2:oxygen oxidoreductase (MNXR60025_i), EC 1.14.13.-
   H2O + NADP(+) + 5-hydroxy-6-methoxy-3-methyl-2-octaprenyl-1,4-benzoquinone <-> H(+) + dioxygen + NADPH + 2-Octaprenyl-3-methyl-6-methoxy-1,4-benzoquinone  (intracellular)
   Genes: SerAS13_1193
   KEGG R06146

20. methyltransferase (MNXR56039_i), EC 2.1.1.163, 2.1.1.201
   H(+) + S-adenosyl-L-homocysteine + 2-Octaprenyl-3-methyl-6-methoxy-1,4-benzoquinone <-> S-adenosyl-L-methionine + 6-methoxy-2-octaprenyl-1,4-benzoquinone  (intracellular)
   Genes: SerAS13_0203
   KEGG R04990

21. R04989 (MNXR36135_i), EC 1.14.13.-
   2-methoxy-6-(all-trans-octaprenyl)phenol + dioxygen + NADPH <-> 6-methoxy-2-octaprenyl-1,4-benzoquinone + H2O + NADP(+)  (intracellular)
   Genes: SerAS13_4126
   KEGG R04989

22. R06859 (MNXR60302_i), EC 2.1.1.163
   H(+) + Phylloquinone + S-adenosyl-L-homocysteine <-> S-adenosyl-L-methionine + demethylphylloquinone  (intracellular)
   Genes: SerAS13_0203
   KEGG R06859

23. R06858 (MNXR60301_i), EC 2.5.1.-
   1,4-dihydroxy-2-naphthoate + Phytyl diphosphate <-> diphosphate(3-) + CO(2) + demethylphylloquinone  (intracellular)
   Genes: SerAS13_4891
   KEGG R06858

24. all-trans-polyprenyl diphosphate:1,4-dihydroxy-2-naphthoate polyprenyltransferase (MNXR59899_i), EC 2.5.1.74
   1,4-dihydroxy-2-naphthoate + all-trans-Octaprenyl diphosphate <-> diphosphate(3-) + CO(2) + 2-Demethylmenaquinone  (intracellular)
   Genes: SerAS13_4891
   KEGG R05617

25. S-adenosyl-L-methione:demethylmenaquinone methyltransferase (MNXR59755_i), EC 2.1.1.163
   H(+) + S-adenosyl-L-homocysteine + Menaquinone <-> S-adenosyl-L-methionine + 2-Demethylmenaquinone  (intracellular)
   Genes: SerAS13_0203
   KEGG R04993

26. Polyisopentenylpyrolinate:4-hydroxybenzoate nonaprenyltransferase (MNXR59756_i), EC 2.5.1.-, 2.5.1.39
   H(+) + diphosphate(3-) + 4-Hydroxy-3-polyprenylbenzoate <-> 4-hydroxybenzoate + all-trans-Polyprenyl diphosphate  (intracellular)
   Genes: SerAS13_4568
   KEGG R05000

27. chorismate pyruvate-lyase (4-hydroxybenzoate-forming) (MNXR1161_i), EC 4.1.3.40
   4-hydroxybenzoate + pyruvate <-> chorismate(2-)  (intracellular)
   Genes: SerAS13_4569
   KEGG R01302

28. chorismate hydroxymutase (MNXR3070_i), EC 5.4.4.2, 5.4.99.6
   chorismate(2-) <-> isochorismate(2-)  (intracellular)
   Genes: SerAS13_3482 or SerAS13_3616
   KEGG R01717

29. all-trans-octaprenyl-diphosphate:4-hydroxybenzoate 3-octaprenyltransferase (MNXR55621_i), EC 2.5.1.-, 2.5.1.39
   4-hydroxybenzoate + all-trans-Octaprenyl diphosphate <-> diphosphate(3-) + 4-hydroxy-3-octaprenylbenzoate  (intracellular)
   Genes: SerAS13_4568
   KEGG R05615

30. NADH:menaquinone oxidoreductase (MNXR59431_i), EC 1.6.5.2
   H(+) + NADH(2-) + Menaquinone <-> NAD(+) + Menaquinol  (intracellular)
   Genes: SerAS13_2442
   KEGG R02964

31. NADH:phylloquinone oxidoreductase (MNXR56398_i), EC 1.6.5.2
   H(+) + NADH(2-) + Phylloquinone <-> phyllohydroquinone + NAD(+)  (intracellular)
   Genes: SerAS13_2442
   KEGG R03816